# Selenocompound metabolism - Rickettsia rickettsii Hlp#2
KEGG pathway rrp00450
Organism: Rickettsia rickettsii Hlp#2 (Prokaryotes > Bacteria > Alphaproteobacteria > Rickettsia)
Genes are placed on KEGG's reference pathway by orthology. The organism may not use every step.
Class: Metabolism > Metabolism of other amino acids

Reactions
  L-Selenomethionine => Selenomethionyl-tRNA(Met). ATP + L-Selenomethionine + tRNA(Met) <=> AMP + Diphosphate + Selenomethionyl-tRNA(Met) (R04773, EC 6.1.1.10). Catalysed by methionyl-tRNA synthetase: RPK_05790.
  Selenite => Hydrogen selenide. Hydrogen selenide + 3 NADP+ + 3 H2O <=> Selenite + 3 NADPH + 5 H+ (R03596, EC 1.8.1.9). Catalysed by thioredoxin reductase (NADPH): RPK_02895, RPK_03020.
  Methylselenic acid => Methaneselenol. 2 NADPH + 2 H+ + Methylselenic acid <=> 2 NADP+ + 2 H2O + Methaneselenol (R09372, EC 1.8.1.9). Catalysed by thioredoxin reductase (NADPH): RPK_02895, RPK_03020.
